Monoterpenoid biosynthesis in Helicobacter pylori Aklavik117
Subsystem of 1055531.3 (emmamglass/PATHGENN), a genome-scale metabolic model of Helicobacter pylori Aklavik117. It holds 3 reactions and 1 gene.
The model file names no subsystems; reactions are grouped by the subsystem or pathway that their identifiers have in BiGG, VMH, KEGG or MetaCyc, so a group may be only a fragment of its pathway.

- NADPH + O2 + Limonene + H+ => (-)-trans-Carveol + NADP + H2O in the cytosol. (-)-Limonene,NADPH:oxygen oxidoreductase (6-hydroxylating) (EC 1.14.13.48), encoded by ag:AAC25032.
- NADP + (-)-trans-Carveol <=> Carvol + NADPH + H+ in the cytosol. Carveol Dehydrogenase (EC 1.1.1.243), encoded by ag:AAC25032.
- NADPH + O2 + H+ + Limonene => Perillyl alcohol + H2O + NADP in the cytosol. (-)-Limonene,NADPH:oxygen oxidoreductase (7-hydroxylating) (EC 1.14.13.49), encoded by ag:AAC25032.